One subsystem of AGORA2 Bacillus cereus NC7401, a genome-scale metabolic model of Bacillus cereus NC7401, version 2.01: 21 reactions and 35 genes.

- 2-Deoxy-5-hydroxymethylcytidine-5-diphosphate + ATP ⇌ 2-Deoxy-5-hydroxymethylcytidine-5-triphosphate + ADP in the cytosol. ATP:2-deoxy-5-hydroxymethylcytidine-5-diphosphate phosphotransferase, encoded by WP_000415887.1.
- cytosine + H2O + H+ → Ammonium + uracil in the cytosol. Cytosine Deaminase (EC 3.5.4.1), encoded by BCN_RS22215. Rhea 20608; KEGG R00974; MetaNetX MNXR96927.
- phosphate + Uridine ⇌ alpha-D-Ribose 1-phosphate + uracil in the cytosol. Pyrimidine-Nucleoside Phosphorylase (Uracil) (EC 2.4.2.2, 2.4.2.3), encoded by WP_001243081.1 or BCN_RS09440 or WP_002081390.1 or BCN_RS20190. Rhea 24391; KEGG R01876; MetaNetX MNXR103377.
- cytosine + alpha-D-Ribose 1-phosphate ⇌ Cytidine + phosphate in the cytosol. pyrimidine nucleoside phosphorylase cytosine (EC 2.4.2.2), encoded by BCN_RS09440 or WP_001243081.1 or BCN_RS20190 or WP_002081390.1. MetaNetX MNXR4547.
- Cytidine + H2O + H+ → Ammonium + Uridine in the cytosol. Cytidine Deaminase (EC 3.5.4.5), encoded by (BCN_RS09445 or WP_001014347.1 or WP_001019675.1 or BCN_RS21260 or WP_000903441.1 or WP_000358525.1 or BCN_RS13815) or BCN_RS20660. Rhea 16072; KEGG R01878; MetaNetX MNXR97039.
- dCTP + 2 H2O → dUMP + Ammonium + Diphosphate in the cytosol. dCTP aminohydrolase (dUMP-forming), encoded by BCN_RS09445 or WP_001014347.1 or WP_001019675.1 or BCN_RS21260 or WP_000358525.1 or WP_000903441.1 or BCN_RS13815. MetaNetX MNXR93919.
- dUMP + H2O → Deoxyuridine + phosphate in the cytosol. 5-Nucleotidase (dUMP) (EC 3.1.3.5, 3.1.3.89), encoded by BCN_RS20265 or BCN_RS15125. Rhea 29358; KEGG R02102; MetaNetX MNXR102028.
- (S)-dihydroorotate + NAD+ → H+ + NADH + Orotate in the cytosol. NAD dependent dihydoorotic acid dehydrogenase, encoded by 334406.4.3670_11.peg or 334406.4.3671_10.peg.
- 5,6-dihydrouracil + H2O → N-carbamoyl-beta-alaninate + H+ in the cytosol. Dihydropyrimidinase (5, 6-Dihydrouracil) (EC 3.5.2.2), encoded by BCN_RS11135 or BCN_RS16550. Rhea 16124; KEGG R02269; MetaNetX MNXR97432.
- dUTP + H2O → dUMP + H+ + Diphosphate in the cytosol. DUTP Diphosphatase (EC 3.6.1.-, 3.6.1.23, 3.6.1.9), encoded by (WP_000959520.1 or BCN_RS28690 or WP_000776947.1 or BCN_RS25305) or (WP_000796248.1 or WP_001104979.1 or WP_000010588.1 or BCN_RS07230 or BCN_RS03670 or WP_001104267.1 or BCN_RS13145). Rhea 10251; KEGG R02100; MetaNetX MNXR97822.
- 5-Methylcytosine + H2O + H+ → Ammonium + Thymine in the cytosol. 5-Methylcytosine aminohydrolase (EC 3.5.4.1), encoded by BCN_RS22215. MetaNetX MNXR83288.
- H+ + NADH + Thymine → 5,6-dihydrothymine + NAD+ in the cytosol. 5, 6-Dihydrothymine:NAD+ Oxidoreductase (EC 1.3.1.1), encoded by WP_001231392.1 or BCN_RS14275. KEGG R01414; MetaNetX MNXR105323.
- 5,6-dihydrothymine + H2O → 3-Ureidoisobutyrate + H+ in the cytosol. Dihydropyrimidinase (Dihydrothymine) (EC 3.5.2.2), encoded by BCN_RS16550 or BCN_RS11135. MetaNetX MNXR97433.
- H2O + UMP → phosphate + Uridine in the cytosol. 5-Nucleotidase (UMP) (EC 3.1.3.5), encoded by BCN_RS20265 or BCN_RS15125. Rhea 29362; KEGG R00963; MetaNetX MNXR102032.
- CMP + H2O → Cytidine + phosphate in the cytosol. 5-Nucleotidase (CMP) (EC 3.1.3.5, 3.1.3.91), encoded by BCN_RS20265 or BCN_RS15125. Rhea 29370; KEGG R00511; MetaNetX MNXR102034.
- dTMP + H2O → phosphate + Thymidine in the cytosol. 5-Nucleotidase (dTMP) (EC 3.1.3.35, 3.1.3.5, 3.1.3.89), encoded by BCN_RS15125 or BCN_RS20265. Rhea 11083; KEGG R01569; MetaNetX MNXR102035.
- 5,6-dihydrouracil + NAD+ → H+ + NADH + uracil in the cytosol. 5, 6-Dihydrouracil:NAD+ Oxidoreductase (EC 1.3.1.1), encoded by WP_001231392.1 or BCN_RS14275. MetaNetX MNXR5810.
- dCMP + H2O + H+ → dUMP + Ammonium in the cytosol. dCMP deaminase irreversible, encoded by BCN_RS21390.
- Deoxycytidine + H2O + H+ → Deoxyuridine + Ammonium in the cytosol. Deoxycytidine Deaminase (EC 3.5.4.5), encoded by (BCN_RS13815 or WP_000903441.1 or WP_000358525.1 or BCN_RS21260 or WP_001014347.1 or WP_001019675.1 or BCN_RS09445) or BCN_RS20660. Rhea 13436; KEGG R02485; MetaNetX MNXR97207.
- dCMP + H2O → Deoxycytidine + phosphate in the cytosol. 5-Nucleotidase (dCMP) (EC 3.1.3.5, 3.1.3.89), encoded by BCN_RS20265 or BCN_RS15125. Rhea 29366; KEGG R01664; MetaNetX MNXR102033.
- ATP + Deoxycytidine → ADP + dCMP + H+ in the cytosol. ATP:Deoxycitidine 5-Phosphotransferase (EC 2.7.1.74), encoded by WP_001053585.1. MetaNetX MNXR1459.

Genes: WP_000415887.1, BCN_RS22215, BCN_RS09445, WP_001014347.1, WP_001019675.1, BCN_RS21260, WP_000903441.1, WP_000358525.1, BCN_RS13815, BCN_RS20660, BCN_RS21390, 334406.4.3670_11.peg, 334406.4.3671_10.peg, BCN_RS11135, BCN_RS16550, WP_000959520.1, BCN_RS28690, WP_000776947.1, BCN_RS25305, WP_000796248.1, WP_001104979.1, WP_000010588.1, BCN_RS07230, BCN_RS03670, WP_001104267.1, BCN_RS13145, BCN_RS20265, BCN_RS15125, BCN_RS09440, WP_001243081.1, BCN_RS20190, WP_002081390.1, WP_001231392.1, BCN_RS14275, WP_001053585.1

Subsystem: Pyrimidine catabolism